Lysine degradation in an organism or community that the file does not name
Subsystem of allOutput (diCenzo-GC/S_meliloti_pSymA_swapping), a genome-scale metabolic model of an organism or community that the file does not name. It holds 6 reactions and 8 genes.
The model file names no subsystems; reactions are grouped by the subsystem or pathway that their identifiers have in BiGG, VMH, KEGG or MetaCyc, so a group may be only a fragment of its pathway.

1. L-Lysine carboxy-lyase (rxn00322_c0), EC 4.1.1.18
   H+ + L-Lysine → CO2 + Cadaverine  (cytosol)
   Genes: Annotation_Ak83.CDS.13737

2. L-Pipecolate:oxygen 1,6-oxidoreductase (rxn01580_c0), EC 1.5.3.7
   O2 + L-Pipecolate → H2O2 + delta1-Piperideine-6-L-carboxylate  (cytosol)
   Genes: Annotation_Ak83.CDS.12998

3. L-Lysine 2,3-aminomutase (rxn00321_c0), EC 5.4.3.2
   L-Lysine ⇌ L-beta-Lysine  (cytosol)
   Genes: Annotation_Ak83.CDS.14415 or (Annotation_Ak83.CDS.9003)

4. Butanoyl-CoA:(acceptor) 2,3-oxidoreductase (rxn00868_c0), EC 1.3.1.44, 1.3.8.1
   NADH + H+ + Crotonyl-CoA → NAD + Butyryl-CoA  (cytosol)
   Genes: Annotation_Ak83.CDS.8535 or Annotation_Ak83.CDS.13040 or Annotation_Ak83.CDS.7779

5. 5-Aminopentanamide amidohydrolase (rxn01630_c0), EC 3.5.1.30
   H2O + 5-Aminopentanamide → NH3 + 5-Aminopentanoate  (cytosol)
   Genes: Annotation_Ak83.CDS.13349

6. 6-Amino-2-oxohexanoate cyclation (rxn02916_c0)
   2-Oxo-6-aminocaproate → H2O + H+ + delta1-Piperideine-2-carboxylate  (cytosol)
   Genes: unknown gene (can also be spontaneous)